Fructose and mannose metabolism in Lacticaseibacillus rhamnosus
Subsystem of Lactobacillus rhamnosus strain 784_LRHA (Tjmoutinho/Lactobacillus), a genome-scale metabolic model of Lacticaseibacillus rhamnosus. It holds 10 reactions and 18 genes.
The model file names no subsystems; reactions are grouped by the subsystem or pathway that their identifiers have in BiGG, VMH, KEGG or MetaCyc, so a group may be only a fragment of its pathway.

reaction | equation | compartment | EC | gene rule | PMID
rxn02313 | NADPH + H+ + L-Sorbose 1P ⇌ NADP + Sorbitol 6-phosphate | cytosol | 1.1.1.- | 47715__SBML_DOTpSBML_DOT__peg_._2271 | -
ATP:6-deoxy-L-galactose 1-phosphotransferase | ATP + L-Fucose ⇌ ADP + H+ + L-Fucose 1-phosphate | cytosol | 2.7.1.52 | 47715__SBML_DOTpSBML_DOT__peg_._536 | -
ATP:D-fructose 1-phosphotransferase | ATP + D-Fructose ⇌ ADP + H+ + D-fructose-1-phosphate | cytosol | 2.7.1.3 | 47715__SBML_DOTpSBML_DOT__peg_._2087 | -
ATP:D-fructose-1-phosphate 6-phosphotransferase | ATP + D-fructose-1-phosphate ⇌ ADP + H+ + D-fructose-1,6-bisphosphate | cytosol | 2.7.1.56 | ((47715__SBML_DOTpSBML_DOT__peg_._1237 or 47715__SBML_DOTpSBML_DOT__peg_._694) and 47715__SBML_DOTpSBML_DOT__peg_._536) or 47715__SBML_DOTpSBML_DOT__peg_._1251 | -
D-Fructose 1-phosphate D-glyceraldehyde-3-phosphate-lyase | D-fructose-1-phosphate ⇌ Glycerone-phosphate + D-Glyceraldehyde | cytosol | 4.1.2.13 | 47715__SBML_DOTpSBML_DOT__peg_._1012 or 47715__SBML_DOTpSBML_DOT__peg_._2278 or 47715__SBML_DOTpSBML_DOT__peg_._2580 | -
L-Rhamnulose-1-phosphate lactaldehyde-lyase | L-Rhamnulose 1-phosphate ⇌ Glycerone-phosphate + L-Lactaldehyde | cytosol | 4.1.2.19 | (47715__SBML_DOTpSBML_DOT__peg_._2071 or 47715__SBML_DOTpSBML_DOT__peg_._662) or 47715__SBML_DOTpSBML_DOT__peg_._1000 | -
L-fucose aldose-ketose-isomerase | L-Fucose ⇌ L-Fuculose | cytosol | 5.3.1.25, 5.3.1.3 | 47715__SBML_DOTpSBML_DOT__peg_._663 | -
L-Rhamnose ketol-isomerase | L-Rhamnose ⇌ L-Rhamnulose | cytosol | 5.3.1.14 | 47715__SBML_DOTpSBML_DOT__peg_._661 or 47715__SBML_DOTpSBML_DOT__peg_._661 | -
ATP:L-rhamnulose 1-phosphotransferase | ATP + L-Rhamnulose ⇌ ADP + H+ + L-Rhamnulose 1-phosphate | cytosol | 2.7.1.5 | (47715__SBML_DOTpSBML_DOT__peg_._659 or 47715__SBML_DOTpSBML_DOT__peg_._664) or 47715__SBML_DOTpSBML_DOT__peg_._2264 | -
D-Mannose 6-phosphate 1,6-phosphomutase | D-mannose-6-phosphate ⇌ D-Mannose1-phosphate | cytosol | 5.4.2.8 | 47715__SBML_DOTpSBML_DOT__peg_._1865 | -